Path2Models BMID000000142496: Lipopolysaccharide biosynthesis
Organism: Tistrella mobilis (strain KA081020-065)
17 reactions and 13 genes.
The model assigns no subsystems; reactions are grouped by the KEGG pathway of their KEGG reaction, so a group may be only a fragment of its pathway. Arrows are two-way because the pipeline did not curate directions.

- sedoheptulose 7-phosphate(2-) <-> D-glycero-beta-D-manno-heptose 7-phosphate in the intracellular. D-glycero-beta-D-manno-heptose-7-phosphate aldose-ketose-isomerase (EC 5.3.1.28), encoded by TMO_0681.
- H(+) + D-glycero-beta-D-manno-heptose 1,7-bisphosphate + ADP <-> D-glycero-beta-D-manno-heptose 7-phosphate + ATP in the intracellular. ATP:D-glycero-beta-D-manno-heptose 7-phosphate 1-phosphotransferase (EC 2.7.1.167), encoded by TMO_0680.
- D-glycero-beta-D-manno-heptose 1,7-bisphosphate + H2O <-> D-glycero-beta-D-manno-heptose 1-phosphate + phosphate in the intracellular. D-glycero-beta-D-manno-heptose 1,7-bisphosphate 7-phosphohydrolase (EC 3.1.3.82), encoded by TMO_0482.
- H(+) + D-glycero-beta-D-manno-heptose 1-phosphate + ATP <-> diphosphate(3-) + ADP-D-glycero-D-manno-heptose(2-) in the intracellular. ATP:D-glycero-beta-D-manno-heptose 1-phosphate adenylyltransferase (EC 2.7.7.70), encoded by TMO_0680.
- ADP-D-glycero-D-manno-heptose(2-) <-> ADP-L-glycero-beta-D-manno-heptose in the intracellular. ADP-D-glycero-D-manno-heptose 6-epimerase (EC 5.1.3.20), encoded by TMO_0683.
- H(+) + diphosphate(3-) + CMP-3-deoxy-D-manno-octulosonate <-> CTP(3-) + 3-deoxy-D-manno-octulosonate in the intracellular. CTP:3-deoxy-D-manno-octulosonate cytidylyltransferase (EC 2.7.7.38), encoded by TMO_3191.
- (KDO)2-(lauroyl)-lipid IVA + holo-[acyl-carrier protein] <-> a dodecanoyl-[acp] + (KDO)2-lipid IVA in the intracellular. R05146 (EC 2.3.1.-), encoded by TMO_2835.
- H(+) + CMP + (KDO)2-lipid IVA <-> (KDO)-lipid IVA + CMP-3-deoxy-D-manno-octulosonate in the intracellular. CMP-3-deoxy-D-manno-oct-2-ulosonate:(KDO)-lipid IVA 3-deoxy-D-manno-oct-2-ulosonate transferase (EC 2.4.99.13), encoded by TMO_2833.
- H(+) + (KDO)-lipid IVA + CMP <-> lipid IVA(4-) + CMP-3-deoxy-D-manno-octulosonate in the intracellular. CMP-3-deoxy-D-manno-oct-2-ulosonate:lipid IVA 3-deoxy-D-manno-oct-2-ulosonate transferase (EC 2.4.99.12), encoded by TMO_2833.
- H(+) + lipid IVA(4-) + ADP <-> lipid A disaccharide + ATP in the intracellular. ATP:2,3,2',3'-tetrakis(3-hydroxytetradecanoyl)-D-glucosaminyl-beta-D-1,6-glucosaminyl-alpha-phosphate 4-O'-phosphotransferase (EC 2.7.1.130), encoded by TMO_2834.
- H(+) + lipid A disaccharide + UDP <-> UDP-2,3-bis(3-hydroxytetradecanoyl)-D-glucosamine(2-) + lipid X(2-) in the intracellular. UDP-2,3-bis(3-hydroxytetradecanoyl)glucosamine:2,3-bis-(3-hydroxytetradecanoyl)-alpha-D-glucosaminyl-1-phosphate 2,3-bis(3-hydroxytetradecanoyl)-glucosaminyltransferase (EC 2.4.1.182), encoded by TMO_1768.
- UDP-2,3-bis(3-hydroxytetradecanoyl)-D-glucosamine(2-) + holo-[acyl-carrier protein] <-> (3R)-3-Hydroxytetradecanoyl-[acyl-carrier protein] + UDP-3-O-[(3R)-3-hydroxytetradecanoyl]-D-glucosamine(1-) in the intracellular. (3R)-3-hydroxymyristoyl-[acyl-carrier protein]:UDP-3-O-[(3R)-3-hydroxymyristoyl]-alpha-D-glucosamine N-acetyltransferase (EC 2.3.1.191), encoded by TMO_1772.
- UDP-3-O-[(3R)-3-hydroxytetradecanoyl]-N-acetyl-alpha-D-glucosamine + holo-[acyl-carrier protein] <-> (3R)-3-Hydroxytetradecanoyl-[acyl-carrier protein] + UDP-N-acetyl-alpha-D-glucosamine(2-) in the intracellular. (R)-3-Hydroxytetradecanoly-[acyl-carrier-protein]:UDP-N-acetyl-glucosamine 3-O-(3-hydroxytetradecanoyl)transferase (EC 2.3.1.129), encoded by TMO_1770.
- H2O + UDP-3-O-[(3R)-3-hydroxytetradecanoyl]-N-acetyl-alpha-D-glucosamine <-> UDP-3-O-[(3R)-3-hydroxytetradecanoyl]-D-glucosamine(1-) + acetate in the intracellular. UDP-3-O-[(3R)-3-hydroxymyristoyl]-N-acetylglucosamine amidohydrolase (EC 3.5.1.108), encoded by TMO_c0234.
- D-arabinose 5-phosphate + H2O + phosphoenolpyruvate <-> 8-phosphonato-3-deoxy-D-manno-oct-2-ulosonate(3-) + phosphate in the intracellular. phosphoenolpyruvate:D-arabinose-5-phosphate C-(1-carboxyvinyl)transferase (phosphate-hydrolysing, 2-carboxy-2-oxoethyl-forming) (EC 2.5.1.55, 4.1.2.16), encoded by TMO_1747.
- H2O + D-glycero-alpha-D-manno-heptose 1,7-bisphosphate <-> D-glycero-alpha-D-manno-heptose 1-phosphate + phosphate in the intracellular. D-glycero-alpha-D-manno-heptose 1,7-bisphosphate 7-phosphohydrolase (EC 3.1.3.83), encoded by TMO_0482.
- sedoheptulose 7-phosphate(2-) <-> D-glycero-alpha-D-manno-heptose 7-phosphate in the intracellular. D-glycero-alpha-D-manno-heptose 7-phosphate aldose-ketose-isomerase (EC 5.3.1.28), encoded by TMO_0681.